# Cardiolipin Biosynthesis CL(13:0/14:0/18:2(9Z,11Z)/22:0) (SMP0303607)

Organism: Mus musculus
Category: Metabolite Pathway / Metabolic

## Description
Cardiolipin (CL) is an important component of the inner mitochondrial membrane where it constitutes about 20% of the total lipid composition. It is essential for the optimal function of numerous enzymes that are involved in mitochondrial energy metabolism (Wikipedia). Cardiolipin biosynthesis occurs mainly in the mitochondria, but there also exists an alternative synthesis route for CDP-diacylglycerol that takes place in the endoplasmic reticulum. This second route may supplement this pathway. All membrane-localized enzymes are coloured dark green in the image. First, dihydroxyacetone phosphate (or glycerone phosphate) from glycolysis is used by the cytosolic enzyme glycerol-3-phosphate dehydrogenase [NAD(+)] to synthesize sn-glycerol 3-phosphate. Second, the mitochondrial outer membrane enzyme glycerol-3-phosphate acyltransferase esterifies an acyl-group to the sn-1 position of sn-glycerol 3-phosphate to form 1-acyl-sn-glycerol 3-phosphate (lysophosphatidic acid or LPA). Third, the enzyme 1-acyl-sn-glycerol-3-phosphate acyltransferase converts LPA into phosphatidic acid (PA or 1,2-diacyl-sn-glycerol 3-phosphate) by esterifying an acyl-group to the sn-2 position of the glycerol backbone. PA is then transferred to the inner mitochondrial membrane to continue cardiolipin synthesis. Fourth, magnesium-dependent phosphatidate cytidylyltransferase catalyzes the conversion of PA into CDP-diacylglycerol. Fifth, CDP-diacylglycerol--glycerol-3-phosphate 3-phosphatidyltransferase synthesizes phosphatidylglycerophosphate (PGP). Sixth, phosphatidylglycerophosphatase and protein-tyrosine phosphatase dephosphorylates PGP to form phosphatidylglycerol (PG). Last, cardiolipin synthase catalyzes the synthesis of cardiolipin by transferring a phosphatidyl group from a second CDP-diacylglycerol to PG. It requires a divalent metal cation cofactor.

## References
PMID 3027100, PMID 3755721, PMID 3015943, PMID 1721057, PMID 16682971, PMID 16141072